SRR9220190.asm1 (Gibbons-Lab/2021_microbiome_course_data): Inorganic Ion Transport and Metabolism
Organism: an organism or community that the file does not name
53 reactions and 61 genes.
The model file names no subsystems; reactions are grouped by the subsystem or pathway that their identifiers have in BiGG, VMH, KEGG or MetaCyc, so a group may be only a fragment of its pathway.

1. Calcium / sodium antiporter (1:1)
   Calcium [cytosol] + Sodium [periplasm] <-> Calcium [periplasm] + Sodium [cytosol]

2. Cuprous Oxidase (Cu+1), EC 1.16.3
   4 Cu+ + 4 H+ + O2 -> 4 Copper + 2 H2O  (periplasm)
   Genes: k141_339_17

3. Copper (Cu+2) ABC transporter (periplasm), EC 3.6.3.4
   ATP [cytosol] + Copper [cytosol] + H2O [cytosol] -> ADP [cytosol] + Copper [periplasm] + H+ [cytosol] + Phosphate [cytosol]
   Genes: k141_42_20 or k141_42_25 or k141_673_4

4. FMNH2-dependent monooxygenase (methanesulfonate), EC 1.14.14.34, 1.14.14.5
   Reduced FMN + Methanesulfonate + O2 -> Formaldehyde + FMN C17H19N4O9P + H2O + H+ + Sulfite  (cytosol)

5. Iron transport from ferric-dicitrate via ABC system (periplasm)
   ATP [cytosol] + Fe(III)dicitrate [periplasm] + H2O [cytosol] -> ADP [cytosol] + 2 Citrate [cytosol] + Iron (Fe3+) [cytosol] + H+ [cytosol] + Phosphate [cytosol]
   Genes: k141_264_3 or k141_678_24 or k141_814_54 or (k141_814_52 and k141_814_54) or (k141_463_6 and k141_463_7 and k141_463_8)

6. Fe-enterobactin transport via ABC system (periplasm), EC 3.6.3.34
   ATP [cytosol] + Fe-enterobactin [periplasm] + H2O [cytosol] -> ADP [cytosol] + Fe-enterobactin [cytosol] + H+ [cytosol] + Phosphate [cytosol]
   Genes: (k141_463_7 and k141_463_8) or (k141_463_6 and k141_463_7 and k141_463_8)

7. Fe-enterobactin reduction (Fe(III)-unloading)
   2 Fe-enterobactin + Reduced riboflavin -> 2 Enterochelin + 2 Fe2+ + 2 H+ + Riboflavin C17H20N4O6  (cytosol)

8. Iron (Fe+2) transport out via proton antiport (periplasm)
   Fe2+ [cytosol] + H+ [periplasm] -> Fe2+ [periplasm] + H+ [cytosol]
   Genes: k141_733_1 or k141_73_22

9. Iron (II) transport via ABC system (periplasm)
   ATP [cytosol] + Fe2+ [periplasm] + H2O [cytosol] -> ADP [cytosol] + Fe2+ [cytosol] + H+ [cytosol] + Phosphate [cytosol]
   Genes: k141_678_16 or (k141_20_13 and k141_20_14 and k141_400_3)

10. Ferroxidase, EC 1.16.3.1
   4 Fe2+ + 4 H+ + O2 -> 4 Iron (Fe3+) + 2 H2O  (cytosol)
   Genes: k141_694_1

11. Iron (II) transport in via proton symport (periplasm)
   Fe2+ [periplasm] + H+ [periplasm] -> Fe2+ [cytosol] + H+ [cytosol]
   Genes: k141_400_4 or k141_729_45

12. Ferroxidase, EC 1.16.3.1
   4 Fe2+ + 4 H+ + O2 -> 4 Iron (Fe3+) + 2 H2O  (periplasm)
   Genes: k141_339_17

13. Iron (III) transport via ABC system (periplasm to cytoplasm), EC 3.6.3.30
   ATP [cytosol] + Iron (Fe3+) [periplasm] + H2O [cytosol] -> ADP [cytosol] + Iron (Fe3+) [cytosol] + H+ [cytosol] + Phosphate [cytosol]
   Genes: k141_144_65

14. Enterochelin transport (secretion periplasm)
   Enterochelin [periplasm] + H+ [periplasm] -> Enterochelin [extracellular space] + H+ [cytosol]

15. Mercury (Hg+2) ABC transporter (periplasm)
   ATP [cytosol] + H2O [cytosol] + Mercury charged 2 [cytosol] -> ADP [cytosol] + H+ [cytosol] + Mercury charged 2 [periplasm] + Phosphate [cytosol]
   Genes: k141_42_25 or k141_673_4

16. Mercury (Hg+2) transport out via proton antiport (periplasm)
   H+ [periplasm] + Mercury charged 2 [cytosol] -> H+ [cytosol] + Mercury charged 2 [periplasm]
   Genes: k141_733_1 or k141_73_22

17. Magnesium (Mg+2) ABC transporter (ubtake, periplasm), EC 3.6.3.2
   ATP [cytosol] + H2O [cytosol] + Magnesium [periplasm] -> ADP [cytosol] + H+ [cytosol] + Magnesium [cytosol] + Phosphate [cytosol]
   Genes: k141_52_39 or k141_678_48 or k141_71_7

18. Nitrious oxide transport (diffusion)
   Nitrous oxide [periplasm] <-> Nitrous oxide [cytosol]
   Genes: none (spontaneous)

19. Sodium transport out via proton antiport (cytoplasm to periplasm)
   H+ [periplasm] + Sodium [cytosol] -> H+ [cytosol] + Sodium [periplasm]
   Genes: k141_469_60 or k141_52_45

20. Ammonia reversible transport (periplasm)
   Ammonium [periplasm] <-> Ammonium [cytosol]
   Genes: none (spontaneous)

21. O2 transport via diffusion (periplasm)
   O2 [periplasm] <-> O2 [cytosol]
   Genes: none (spontaneous)

22. Phosphate transport via ABC system (uptake, periplasm), EC 3.6.3.27
   ATP [cytosol] + H2O [cytosol] + Phosphate [periplasm] -> ADP [cytosol] + H+ [cytosol] + 2 Phosphate [cytosol]
   Genes: k141_729_27 or (k141_729_24 and k141_729_27) or (k141_729_24 and k141_729_25 and k141_729_27) or (k141_42_9 and k141_729_24 and k141_729_26 and k141_729_27)

23. Salmochelin S4 Fe III transport via ABC system periplasm
   ATP [cytosol] + H2O [cytosol] + Salmochelin-S4-Fe-III [periplasm] -> ADP [cytosol] + H+ [cytosol] + Phosphate [cytosol] + Salmochelin-S4-Fe-III [cytosol]
   Genes: (k141_463_7 and k141_463_8) or (k141_463_6 and k141_463_7 and k141_463_8)

24. Salmochelin S4 Fe III reduction Fe III unloading
   Reduced riboflavin + 2 Salmochelin-S4-Fe-III -> 2 Fe2+ + 4 H+ + Riboflavin C17H20N4O6 + 2 Salmochelin-S4  (cytosol)

25. Salmochelin S4 transport secretion periplasm
   H+ [periplasm] + Salmochelin-S4 [periplasm] -> H+ [cytosol] + Salmochelin-S4 [extracellular space]

26. Selenite transport via diffusion, cytosol
   Selenite [extracellular space] <-> Selenite [cytosol]

27. Selenatenate transport via ABC system (periplasm)
   ATP [cytosol] + H2O [cytosol] + Selenate [periplasm] -> ADP [cytosol] + H+ [cytosol] + Phosphate [cytosol] + Selenate [cytosol]
   Genes: k141_144_13 or k141_369_55 or (k141_486_28 and k141_524_23 and k141_565_25)

28. SELt
   Selenate [extracellular space] <-> Selenate [cytosol]

29. Selenate transport via proton symport (periplasm)
   2 H+ [periplasm] + Selenate [periplasm] -> 2 H+ [cytosol] + Selenate [cytosol]
   Genes: k141_486_28 and k141_524_23 and k141_565_25

30. Selenite ABC transporter (periplasm)
   ATP [cytosol] + H2O [cytosol] + Selenite [periplasm] -> ADP [cytosol] + H+ [cytosol] + Phosphate [cytosol] + Selenite [cytosol]
   Genes: k141_486_28 and k141_524_23 and k141_565_25

31. Selenite transport via proton symport (periplasm)
   H+ [periplasm] + Selenite [periplasm] -> H+ [cytosol] + Selenite [cytosol]
   Genes: k141_486_28 and k141_524_23 and k141_565_25

32. Sulfate transport in via proton symport (periplasm to cytoplasm)
   H+ [periplasm] + Sulfate [periplasm] -> H+ [cytosol] + Sulfate [cytosol]
   Genes: k141_7_42

33. Sulfate transport via ABC system (periplasm), EC 3.6.3.25
   ATP [cytosol] + H2O [cytosol] + Sulfate [periplasm] -> ADP [cytosol] + H+ [cytosol] + Phosphate [cytosol] + Sulfate [cytosol]
   Genes: k141_369_55 or k141_7_56 or k141_858_26 or (k141_469_43 and k141_858_26) or (k141_486_27 and k141_678_13) or (k141_486_28 and k141_524_23) or (k141_524_23 and k141_565_25) or (k141_486_28 and k141_524_23 and k141_565_25)

34. Thiosulfate transport via ABC system (periplasm), EC 3.6.3.25
   ATP [cytosol] + H2O [cytosol] + Thiosulfate [periplasm] -> ADP [cytosol] + H+ [cytosol] + Phosphate [cytosol] + Thiosulfate [cytosol]
   Genes: k141_369_55 or k141_7_56 or (k141_486_28 and k141_524_23) or (k141_524_23 and k141_565_25) or (k141_486_28 and k141_524_23 and k141_565_25)

35. Cadmium (Cd+2) ABC transporter (periplasm), EC 3.6.3.3, 3.6.3.46
   ATP [cytosol] + Cadmium [cytosol] + H2O [cytosol] -> ADP [cytosol] + Cadmium [periplasm] + H+ [cytosol] + Phosphate [cytosol]
   Genes: k141_42_25 or k141_673_4

36. Cadmium (+2) transport in via permease (no H+)
   Cadmium [periplasm] -> Cadmium [cytosol]

37. Cadmium (Cd+2) transport out via proton antiport (periplasm)
   Cadmium [cytosol] + H+ [periplasm] -> Cadmium [periplasm] + H+ [cytosol]
   Genes: k141_733_1 or k141_73_22

38. Chloride transport out via proton antiport (2:1) (periplasm)
   2 Chloride [cytosol] + H+ [periplasm] -> 2 Chloride [periplasm] + H+ [cytosol]
   Genes: k141_485_18

39. Chloride ion transport in via diffusion (periplasm)
   Chloride [periplasm] -> Chloride [cytosol]

40. Cobalt (Co+2) ABC transporter (periplasm)
   ATP [cytosol] + Co2+ [cytosol] + H2O [cytosol] -> ADP [cytosol] + Co2+ [periplasm] + H+ [cytosol] + Phosphate [cytosol]
   Genes: k141_42_25 or k141_673_4 or k141_688_27 or (k141_144_52 and k141_814_30 and k141_814_32)

41. Cobalt II transport via ABC system periplasm I
   ATP [cytosol] + Co2+ [periplasm] + H2O [cytosol] -> ADP [cytosol] + Co2+ [cytosol] + H+ [cytosol] + Phosphate [cytosol]
   Genes: k141_140_8 or k141_814_31 or (k141_144_52 and k141_814_30 and k141_814_32)

42. Cobalt (Co+2) transport out via proton antiport (periplasm)
   Co2+ [cytosol] + H+ [periplasm] -> Co2+ [periplasm] + H+ [cytosol]
   Genes: k141_733_1 or k141_73_22

43. Potassium ABC transporter (periplasm), EC 3.6.3.10, 3.6.3.12
   ATP [cytosol] + H2O [cytosol] + Potassium [periplasm] -> ADP [cytosol] + H+ [cytosol] + Potassium [cytosol] + Phosphate [cytosol]
   Genes: k141_183_28

44. Potassium transport out via proton antiport (periplasm)
   H+ [periplasm] + Potassium [cytosol] -> H+ [cytosol] + Potassium [periplasm]
   Genes: k141_469_60

45. Potassium transport in via proton symport (periplasm)
   H+ [periplasm] + Potassium [periplasm] -> H+ [cytosol] + Potassium [cytosol]
   Genes: k141_351_40 or k141_369_33

46. Manganese (Mn+2) transport out via proton antiport (periplasm)
   H+ [periplasm] + Manganese [cytosol] -> H+ [cytosol] + Manganese [periplasm]
   Genes: k141_733_1 or k141_73_22

47. Manganese Mn2 transport via ABC system periplasm, EC 3.6.3.35
   ATP [cytosol] + H2O [cytosol] + Manganese [periplasm] -> ADP [cytosol] + H+ [cytosol] + Manganese [cytosol] + Phosphate [cytosol]
   Genes: (k141_325_27 and k141_325_28) or (k141_20_13 and k141_20_14 and k141_400_3) or (k141_20_13 and k141_400_2 and k141_400_3) or (k141_20_14 and k141_400_1 and k141_400_3) or (k141_325_27 and k141_325_28 and k141_325_29)

48. Nickle (Ni+2) ABC transporter (periplasm), EC 3.6.3.24
   ATP [cytosol] + H2O [cytosol] + Nickel [cytosol] -> ADP [cytosol] + H+ [cytosol] + Nickel [periplasm] + Phosphate [cytosol]
   Genes: k141_42_25 or k141_673_4

49. Nickel transport via ABC system (uptake, periplasm), EC 3.6.3.24
   ATP [cytosol] + H2O [cytosol] + Nickel [periplasm] -> ADP [cytosol] + H+ [cytosol] + Nickel [cytosol] + Phosphate [cytosol]
   Genes: k141_200_11 or k141_52_39 or k141_814_30 or k141_814_43 or (k141_144_52 and k141_814_30 and k141_814_32) or (k141_200_11 and k141_486_34 and k141_814_43)

50. Nickle (Ni+2) transport out via proton antiport (periplasm)
   H+ [periplasm] + Nickel [cytosol] -> H+ [cytosol] + Nickel [periplasm]
   Genes: k141_733_1 or k141_73_22

51. Zinc (Zn+2) ABC transporter, efflux (periplasm), EC 3.6.3.5
   ATP [cytosol] + H2O [cytosol] + Zinc [cytosol] -> ADP [cytosol] + H+ [cytosol] + Phosphate [cytosol] + Zinc [periplasm]
   Genes: k141_42_25 or k141_673_4 or k141_688_27

52. Zinc (Zn+2) transport via ABC system (periplasm), EC 3.6.3.5
   ATP [cytosol] + H2O [cytosol] + Zinc [periplasm] -> ADP [cytosol] + H+ [cytosol] + Phosphate [cytosol] + Zinc [cytosol]
   Genes: k141_325_27 or (k141_20_14 and k141_400_3) or (k141_20_15 and k141_325_27) or (k141_325_27 and k141_325_28) or (k141_325_27 and k141_400_3) or (k141_325_27 and k141_678_24) or (k141_325_27 and k141_325_28 and k141_325_29)

53. Zinc (Zn+2) transport out via proton antiport (periplasm)
   H+ [periplasm] + Zinc [cytosol] -> H+ [cytosol] + Zinc [periplasm]
   Genes: k141_733_1 or k141_73_22